One subsystem of Arnold2014_WT_cold_Loopless_100140 (HAHerrmann/FluxSamplingCol0Fum2), a genome-scale metabolic model of Arabidopsis thaliana: 4 reactions and 6 genes.

reaction | equation | compartment | EC | gene rule | PMID
F6P kinase | Fructose 6-phosphate + ATP → Fructose 2,6-bisphosphate + ADP + H+, proton | cytosol | 2.7.1.105 | 4*(F2KP) | - Closed in the default model.
F26BP phosphorylase | Fructose 2,6-bisphosphate + H2O, water → Orthophosphate + Fructose 6-phosphate | cytosol | 3.1.3.46 | 4*(F2KP) | - Closed in the default model.
S6P synthase | UDP-Glucose + Fructose 6-phosphate → Sucrose-6-phosphate + Uridine diphosphate | cytosol | 2.4.1.14 | 2*(SPS1F) or 4*(SPS1F) | - Closed in the default model.
S6P phosphorylase | H2O, water + Sucrose-6-phosphate → Orthophosphate + Sucrose | cytosol | 3.1.3.24 | 2*(AT2G35840 or SPP2) | - Closed in the default model.

Genes: 4*, F2KP, 2*, SPS1F, AT2G35840, SPP2

Subsystem: sucrose synthesis